One subsystem of . (ModelSEED/MicrobiomeNotebooks), a genome-scale metabolic model of Alistipes senegalensis JC50: 4 reactions.
The model file names no subsystems; reactions are grouped by the subsystem or pathway that their identifiers have in BiGG, VMH, KEGG or MetaCyc, so a group may be only a fragment of its pathway.

- (2S)-2,3-bis{[(3R,7R,11R)-3,7,11,15-tetramethylhexadecyl]oxy}propyl phosphate + CTP -> 5'-O-[({[(2S)-2,3-bis{[(3R,7R,11R)-3,7,11,15-tetramethylhexadecyl]oxy}propoxy]phosphinato}oxy)phosphinato]cytidine + PPi in the cytosol. rxn44084_c0 (EC 2.7.7.67), no gene assigned.
- L-Serine + 5'-O-[({[(2S)-2,3-bis{[(3R,7R,11R)-3,7,11,15-tetramethylhexadecyl]oxy}propoxy]phosphinato}oxy)phosphinato]cytidine -> CMP + H+ + (2S,8S,13R,17R,21R)-2-azaniumyl-13,17,21,25-tetramethyl-5-oxido-8-{[(3R,7R,11R)-3,7,11,15-tetramethylhexadecyl]oxy}-4,6,10-trioxa-5-phosphahexacosan-1-oate 5-oxide in the cytosol. rxn41413_c0 (EC 2.7.8.38), no gene assigned.
- H+ + (2S,8S,13R,17R,21R)-2-azaniumyl-13,17,21,25-tetramethyl-5-oxido-8-{[(3R,7R,11R)-3,7,11,15-tetramethylhexadecyl]oxy}-4,6,10-trioxa-5-phosphahexacosan-1-oate 5-oxide -> CO2 + 2,3-O-phytanyl-sn-glycero-1-phosphoethanolamine in the cytosol. rxn45998_c0, no gene assigned.
- H+ + (2S,8S,12E,16E,20E)-2-azaniumyl-13,17,21,25-tetramethyl-5-oxido-8-{[(2E,6E,10E)-3,7,11,15-tetramethylhexadeca-2,6,10,14-tetraen-1-yl]oxy}-4,6,10-trioxa-5-phosphahexacosa-12,16,20,24-tetraen-1-oate 5-oxide -> CO2 + 2,3-bis-O-geranylgeranyl-sn-glycero-1-phosphoethanolamine in the cytosol. archaetidylserine decarboxylase, no gene assigned.

Subsystem: archaetidylserine and archaetidylethanolamine biosynthesis